# Metabolic pathways - Streptomyces sp. RPA4-5 (part 3 of 8)
KEGG pathway srpa01100
Organism: Streptomyces sp. RPA4-5 (Prokaryotes > Bacteria > Actinomycetota > Streptomyces)
Projected from a reference pathway through KEGG orthologs, so not all of it need apply to this organism.
Only part of this genome's gene assignments is listed here.

[Proline metabolism (module M00972, complete in this genome)]
(3) (S)-1-Pyrroline-5-carboxylate <=> L-Proline. L-Proline + NAD+ <=> (S)-1-Pyrroline-5-carboxylate + NADH + H+ (R01248, EC 1.5.1.2). Catalysed by pyrroline-5-carboxylate reductase: proC (HEP86_23530). Alternatively: L-Proline + NADP+ <=> (S)-1-Pyrroline-5-carboxylate + NADPH + H+ (R01251, EC 1.5.1.2). Catalysed by pyrroline-5-carboxylate reductase: proC.
(4) L-Proline <=> (S)-1-Pyrroline-5-carboxylate. L-Proline + Quinone <=> (S)-1-Pyrroline-5-carboxylate + Hydroquinone (R01253, EC 1.5.5.2). Catalysed by proline dehydrogenase: HEP86_28495.

[Guanine ribonucleotide degradation, GMP => Urate (module M00959, complete in this genome)]
(1) GMP <=> Guanosine. GMP + H2O <=> Guanosine + Orthophosphate (R01227, EC 3.1.3.5). Catalysed by 5'-nucleotidase: HEP86_08710, HEP86_23880; 5'-nucleotidase: HEP86_15600.
(2) Guanosine <=> Guanine. Guanosine + Orthophosphate <=> Guanine + alpha-D-Ribose 1-phosphate (R02147, EC 2.4.2.1). Catalysed by purine-nucleoside phosphorylase: HEP86_25595; purine-nucleoside/S-methyl-5'-thioadenosine phosphorylase / adenosine deaminase: pgeF.
(3) Guanine <=> Xanthine. Guanine + H2O <=> Xanthine + Ammonia (R01676, EC 3.5.4.3). Catalysed by guanine deaminase: HEP86_07075.
(4) Xanthine <=> Urate. Reaction R02103 (HEP86_31535, HEP86_35435, HEP86_38690, HEP86_31530, HEP86_35430, HEP86_38685, HEP86_31525, HEP86_35425, HEP86_38680), as in step 1 of module M00546.

[Serine biosynthesis, glycerate-3P => serine (module M00020, complete in this genome)]
(1) 3-Phospho-D-glycerate <=> 3-Phosphonooxypyruvate. 3-Phospho-D-glycerate + NAD+ <=> 3-Phosphonooxypyruvate + NADH + H+ (R01513, EC 1.1.1.95). Catalysed by D-3-phosphoglycerate dehydrogenase / 2-oxoglutarate reductase: HEP86_00360, HEP86_28445.
(2) 3-Phosphonooxypyruvate <=> O-Phospho-L-serine. O-Phospho-L-serine + 2-Oxoglutarate <=> 3-Phosphonooxypyruvate + L-Glutamate (R04173, EC 2.6.1.52). Catalysed by phosphoserine aminotransferase: serC (HEP86_24570).
(3) O-Phospho-L-serine <=> L-Serine. O-Phospho-L-serine + H2O <=> L-Serine + Orthophosphate (R00582, EC 3.1.3.3). Catalysed by phosphoserine phosphatase: serB (HEP86_10250), HEP86_20915.

[C10-C20 isoprenoid biosynthesis, bacteria (module M00364, complete in this genome)]
(1) Dimethylallyl diphosphate + Isopentenyl diphosphate <=> Geranyl diphosphate. Dimethylallyl diphosphate + Isopentenyl diphosphate <=> Diphosphate + Geranyl diphosphate (R01658, EC 2.5.1.1). Catalysed by geranylgeranyl diphosphate synthase, type I: HEP86_30560, HEP86_33750, HEP86_38580.
(2) Geranyl diphosphate + Isopentenyl diphosphate <=> trans,trans-Farnesyl diphosphate. Geranyl diphosphate + Isopentenyl diphosphate <=> Diphosphate + trans,trans-Farnesyl diphosphate (R02003, EC 2.5.1.10). Catalysed by geranylgeranyl diphosphate synthase, type I: HEP86_30560, HEP86_33750, HEP86_38580.
(3) trans,trans-Farnesyl diphosphate + Isopentenyl diphosphate <=> Geranylgeranyl diphosphate. trans,trans-Farnesyl diphosphate + Isopentenyl diphosphate <=> Diphosphate + Geranylgeranyl diphosphate (R02061, EC 2.5.1.29). Catalysed by geranylgeranyl diphosphate synthase, type I: HEP86_30560, HEP86_33750, HEP86_38580.

[Proline biosynthesis, glutamate => proline (module M00015, complete in this genome)]
(1) L-Glutamate <=> L-Glutamyl 5-phosphate. ATP + L-Glutamate <=> ADP + L-Glutamyl 5-phosphate (R00239, EC 2.7.2.11). Catalysed by glutamate 5-kinase: HEP86_14405.
(2) L-Glutamyl 5-phosphate <=> L-Glutamate 5-semialdehyde. L-Glutamate 5-semialdehyde + Orthophosphate + NADP+ <=> L-Glutamyl 5-phosphate + NADPH + H+ (R03313, EC 1.2.1.41). Catalysed by glutamate-5-semialdehyde dehydrogenase: HEP86_14395.
(3) L-Glutamate 5-semialdehyde <=> (S)-1-Pyrroline-5-carboxylate. L-Glutamate 5-semialdehyde <=> (S)-1-Pyrroline-5-carboxylate + H2O (R03314). Non-enzymatic.
(4) (S)-1-Pyrroline-5-carboxylate <=> L-Proline. Reaction R01251 (proC), as in step 3 of module M00972.

[Propanoyl-CoA metabolism, propanoyl-CoA => succinyl-CoA (module M00741, complete in this genome)]
(1) Propanoyl-CoA <=> (S)-Methylmalonyl-CoA. ATP + Propanoyl-CoA + HCO3- <=> ADP + Orthophosphate + (S)-Methylmalonyl-CoA (R01859, EC 6.4.1.3). Catalysed by acetyl-CoA/propionyl-CoA/long-chain acyl-CoA carboxylase, biotin carboxylase, biotin carboxyl carrier protein: HEP86_25625; propionyl-CoA/long-chain acyl-CoA carboxylase carboxyl transferase subunit: HEP86_25660; acyl-CoA carboxylase epsilon subunit: HEP86_25655.
(2) (S)-Methylmalonyl-CoA <=> (R)-Methylmalonyl-CoA. (R)-Methylmalonyl-CoA <=> (S)-Methylmalonyl-CoA (R02765, EC 5.1.99.1). Catalysed by methylmalonyl-CoA/ethylmalonyl-CoA epimerase: mce (HEP86_27740).
(3) (R)-Methylmalonyl-CoA <=> Succinyl-CoA (R00833, EC 5.4.99.2). Catalysed by methylmalonyl-CoA mutase: scpA (HEP86_02060), HEP86_02065, scpA (HEP86_33390); methylmalonyl-CoA mutase, N-terminal domain: HEP86_25355.

[Pyruvate oxidation, pyruvate => acetyl-CoA (module M00307, complete in this genome)]
(1) Pyruvate + Thiamin diphosphate => 2-(alpha-Hydroxyethyl)thiamine diphosphate. Pyruvate + Thiamin diphosphate <=> 2-(alpha-Hydroxyethyl)thiamine diphosphate + CO2 (R00014, EC 1.2.4.1, 2.2.1.6). Catalysed by pyruvate dehydrogenase E1 component subunit alpha: pdhA (HEP86_02445); pyruvate dehydrogenase E1 component subunit beta: HEP86_02450; pyruvate dehydrogenase E1 component: aceE (HEP86_12110), aceE (HEP86_13360); acetolactate synthase I/II/III large subunit: HEP86_28430; acetolactate synthase I/III small subunit: ilvN.
(2) 2-(alpha-Hydroxyethyl)thiamine diphosphate + Enzyme N6-(lipoyl)lysine <=> [Dihydrolipoyllysine-residue acetyltransferase] S-acetyldihydrolipoyllysine + Thiamin diphosphate (R03270, EC 1.2.4.1). Catalysed by pyruvate dehydrogenase E1 component subunit alpha: pdhA; pyruvate dehydrogenase E1 component subunit beta: HEP86_02450; pyruvate dehydrogenase E1 component: aceE.
(3) [Dihydrolipoyllysine-residue acetyltransferase] S-acetyldihydrolipoyllysine => Acetyl-CoA + Enzyme N6-(dihydrolipoyl)lysine. Acetyl-CoA + Enzyme N6-(dihydrolipoyl)lysine <=> CoA + [Dihydrolipoyllysine-residue acetyltransferase] S-acetyldihydrolipoyllysine (R02569, EC 2.3.1.12). Catalysed by pyruvate dehydrogenase E2 component (dihydrolipoyllysine-residue acetyltransferase): HEP86_02455, sucB (HEP86_12100).
  Alternative to steps 1-3: Pyruvate <=> Acetyl-CoA. Pyruvate + CoA + NAD+ <=> Acetyl-CoA + CO2 + NADH + H+ (R00209, EC 1.2.1.104). Catalysed by pyruvate dehydrogenase E1 component subunit alpha: pdhA; pyruvate dehydrogenase E1 component subunit beta: HEP86_02450; pyruvate dehydrogenase E1 component: aceE; dihydrolipoyl dehydrogenase: lpdA; pyruvate dehydrogenase E2 component (dihydrolipoyllysine-residue acetyltransferase): HEP86_02455, sucB. Alternatively: 2 Reduced ferredoxin + Acetyl-CoA + CO2 + 2 H+ <=> 2 Oxidized ferredoxin + Pyruvate + CoA (R01196, EC 1.2.7.11). Catalysed by 2-oxoglutarate/2-oxoacid ferredoxin oxidoreductase subunit alpha: HEP86_18480; 2-oxoglutarate/2-oxoacid ferredoxin oxidoreductase subunit beta: HEP86_18485.
(4) Enzyme N6-(dihydrolipoyl)lysine <=> Enzyme N6-(lipoyl)lysine. Reaction R07618 (lpdA), as in step 6 of module M00009.

[Phosphatidylcholine (PC) biosynthesis, PE => PC (module M00091, complete in this genome)]
(1) Phosphatidylethanolamine <=> Phosphatidyl-N-methylethanolamine. S-Adenosyl-L-methionine + Phosphatidylethanolamine <=> S-Adenosyl-L-homocysteine + Phosphatidyl-N-methylethanolamine (R02056, EC 2.1.1.17). Catalysed by phosphatidylethanolamine/phosphatidyl-N-methylethanolamine N-methyltransferase: HEP86_09580, HEP86_22735, HEP86_38305.
(2) Phosphatidyl-N-methylethanolamine <=> Phosphatidyl-N-dimethylethanolamine. S-Adenosyl-L-methionine + Phosphatidyl-N-methylethanolamine <=> S-Adenosyl-L-homocysteine + Phosphatidyl-N-dimethylethanolamine (R03424, EC 2.1.1.71). Catalysed by phosphatidylethanolamine/phosphatidyl-N-methylethanolamine N-methyltransferase: HEP86_09580, HEP86_22735, HEP86_38305.
(3) Phosphatidyl-N-dimethylethanolamine <=> Phosphatidylcholine. S-Adenosyl-L-methionine + Phosphatidyl-N-dimethylethanolamine <=> S-Adenosyl-L-homocysteine + Phosphatidylcholine (R01320, EC 2.1.1.71). Catalysed by phosphatidylethanolamine/phosphatidyl-N-methylethanolamine N-methyltransferase: HEP86_09580, HEP86_22735, HEP86_38305.

[Phosphatidylethanolamine (PE) biosynthesis, PA => PS => PE (module M00093, complete in this genome)]
(1) Phosphatidate <=> CDP-diacylglycerol. CTP + Phosphatidate <=> Diphosphate + CDP-diacylglycerol (R01799, EC 2.7.7.41). Catalysed by phosphatidate cytidylyltransferase: HEP86_28995.
(2) CDP-diacylglycerol <=> Phosphatidylserine. CDP-diacylglycerol + L-Serine <=> CMP + Phosphatidylserine (R01800, EC 2.7.8.8). Catalysed by CDP-diacylglycerol---serine O-phosphatidyltransferase: pssA (HEP86_32910).
(3) Phosphatidylserine <=> Phosphatidylethanolamine. Phosphatidylserine <=> Phosphatidylethanolamine + CO2 (R02055, EC 4.1.1.65). Catalysed by phosphatidylserine decarboxylase: HEP86_32915.

[GDP-Man biosynthesis, Fru-6P => GDP-Man (module M01000, complete in this genome)]
(1) D-Fructose 6-phosphate <=> D-Mannose 6-phosphate. D-Mannose 6-phosphate <=> D-Fructose 6-phosphate (R00772, EC 5.3.1.8). Catalysed by mannose-6-phosphate isomerase: manA (HEP86_16390).
(2) D-Mannose 6-phosphate <=> D-Mannose 1-phosphate (R01818, EC 5.4.2.8). Catalysed by phosphomannomutase: HEP86_16405, HEP86_25590; mannose-1-phosphate guanylyltransferase / phosphomannomutase: HEP86_06395.
(3) D-Mannose 1-phosphate <=> GDP-mannose. GTP + D-Mannose 1-phosphate <=> Diphosphate + GDP-mannose (R00885, EC 2.7.7.13). Catalysed by mannose-1-phosphate guanylyltransferase: HEP86_16455; mannose-1-phosphate guanylyltransferase / phosphomannomutase: HEP86_06395.

[Cysteine biosynthesis, homocysteine + serine => cysteine (module M00338, complete in this genome)]
(1) L-Serine + L-Homocysteine <=> L-Cystathionine. L-Serine + L-Homocysteine <=> L-Cystathionine + H2O (R01290, EC 4.2.1.22). Catalysed by cystathionine beta-synthase: HEP86_16715.
(2) L-Cystathionine <=> L-Cysteine. L-Cystathionine + H2O <=> L-Cysteine + Ammonia + 2-Oxobutanoate (R01001, EC 4.4.1.1). Catalysed by cystathionine gamma-lyase: HEP86_20940.

[Phosphate acetyltransferase-acetate kinase pathway, acetyl-CoA => acetate (module M00579, complete in this genome)]
(1) Acetyl-CoA <=> Acetyl phosphate. Acetyl-CoA + Orthophosphate <=> CoA + Acetyl phosphate (R00230, EC 2.3.1.8). Catalysed by phosphate acetyltransferase: pta (HEP86_27885).
(2) Acetyl phosphate <=> Acetate. ATP + Acetate <=> ADP + Acetyl phosphate (R00315, EC 2.7.2.1). Catalysed by acetate kinase: HEP86_27880.

[GDP-L-Fuc biosynthesis, GDP-Man => GDP-L-Fuc (module M01016, complete in this genome)]
(1) GDP-mannose <=> GDP-4-dehydro-6-deoxy-D-mannose. GDP-mannose <=> GDP-4-dehydro-6-deoxy-D-mannose + H2O (R00888, EC 4.2.1.47). Catalysed by GDPmannose 4,6-dehydratase: gmd (HEP86_38290).
(2) GDP-4-dehydro-6-deoxy-D-mannose <=> GDP-L-fucose. GDP-L-fucose + NADP+ <=> GDP-4-dehydro-6-deoxy-D-mannose + NADPH + H+ (R05692, EC 1.1.1.271). Catalysed by GDP-L-fucose synthase: HEP86_38295.

[Reductive citrate cycle (Arnon-Buchanan cycle) (module M00173, partly present)]
(1) Acetyl-CoA <=> Pyruvate. Reaction R01196 (HEP86_18480, HEP86_18485), as in the alternative to steps 1-3 of module M00307.
(2) Pyruvate <=> Phosphoenolpyruvate. ATP + Pyruvate + Orthophosphate <=> AMP + Phosphoenolpyruvate + Diphosphate (R00206, EC 2.7.9.1). Catalysed by pyruvate, orthophosphate dikinase: HEP86_02545, HEP86_13900.
(3) Phosphoenolpyruvate <=> Oxaloacetate. Orthophosphate + Oxaloacetate <=> H2O + Phosphoenolpyruvate + CO2 (R00345, EC 4.1.1.31). Catalysed by phosphoenolpyruvate carboxylase: ppc (HEP86_16935).
(4) Oxaloacetate <=> (S)-Malate. Reaction R00342 (HEP86_25030), as in step 10 of module M00009.
(5) (S)-Malate <=> Fumarate. Reaction R01082 (HEP86_26220, HEP86_26200), as in step 9 of module M00009.
(6) Fumarate <=> Succinate. Reaction R02164 (HEP86_11405, HEP86_25310, HEP86_26375, HEP86_11410, HEP86_25305, HEP86_26370, HEP86_11400, sdhC, HEP86_25315), as in step 8 of module M00009.
(7) Succinate <=> Succinyl-CoA. Reaction R00405 (sucD, sucC), as in step 7 of module M00009.
(8) Succinyl-CoA <=> 2-Oxoglutarate. Reaction R01197 (HEP86_18480, HEP86_18485), as in the alternative to steps 4-5 of module M00009.
(9) 2-Oxoglutarate <=> Isocitrate. Reaction R00267 (HEP86_07640), as in step 3 of module M00009.
(10) Isocitrate <=> cis-Aconitate. Reaction R01900 (acnA), as in step 2 of module M00009.
(11) cis-Aconitate <=> Citrate. Reaction R01325 (acnA), as in step 2 of module M00009.
(12) Citrate <=> (3S)-Citryl-CoA. Reaction R01322.
(13) (3S)-Citryl-CoA <=> Oxaloacetate + Acetyl-CoA. Reaction R00354.

[Tetrahydrofolate biosynthesis, GTP => THF (module M00126, partly present)]
(1) GTP <=> Formamidopyrimidine nucleoside triphosphate. GTP + H2O <=> Formamidopyrimidine nucleoside triphosphate (R00428, EC 3.5.4.16). Catalysed by GTP cyclohydrolase IA: HEP86_14870, folE (HEP86_23155), HEP86_30415.
(2) Formamidopyrimidine nucleoside triphosphate <=> 2,5-Diaminopyrimidine nucleoside triphosphate. Formamidopyrimidine nucleoside triphosphate + H2O <=> 2,5-Diaminopyrimidine nucleoside triphosphate + Formate (R05046, EC 3.5.4.16). Catalysed by GTP cyclohydrolase IA: HEP86_14870, folE, HEP86_30415.
(3) 2,5-Diaminopyrimidine nucleoside triphosphate <=> 2,5-Diamino-6-(5'-triphosphoryl-3',4'-trihydroxy-2'-oxopentyl)-amino-4-oxopyrimidine (R05048, EC 3.5.4.16). Catalysed by GTP cyclohydrolase IA: HEP86_14870, folE, HEP86_30415.
(4) 2,5-Diamino-6-(5'-triphosphoryl-3',4'-trihydroxy-2'-oxopentyl)-amino-4-oxopyrimidine <=> 7,8-Dihydroneopterin 3'-triphosphate. 7,8-Dihydroneopterin 3'-triphosphate + H2O <=> 2,5-Diamino-6-(5'-triphosphoryl-3',4'-trihydroxy-2'-oxopentyl)-amino-4-oxopyrimidine (R04639, EC 3.5.4.16). Catalysed by GTP cyclohydrolase IA: HEP86_14870, folE, HEP86_30415.
(5) 7,8-Dihydroneopterin 3'-triphosphate <=> Dihydroneopterin phosphate. Reaction R04638.
(6) Dihydroneopterin phosphate <=> 7,8-Dihydroneopterin. Reaction R04621.
  Alternative to steps 5-6: 7,8-Dihydroneopterin 3'-triphosphate <=> 7,8-Dihydroneopterin. 7,8-Dihydroneopterin 3'-triphosphate + 3 H2O <=> 7,8-Dihydroneopterin + 3 Orthophosphate (R04620, EC 3.1.3.1). Catalysed by alkaline phosphatase D: HEP86_11535, HEP86_12660, HEP86_36500.
(7) 7,8-Dihydroneopterin <=> 6-(Hydroxymethyl)-7,8-dihydropterin. 7,8-Dihydroneopterin <=> Glycolaldehyde + 6-(Hydroxymethyl)-7,8-dihydropterin (R03504, EC 4.1.2.25). Catalysed by 7,8-dihydroneopterin aldolase/epimerase/oxygenase: folB (HEP86_23180).
(8) 6-(Hydroxymethyl)-7,8-dihydropterin <=> 6-Hydroxymethyl-7,8-dihydropterin diphosphate. ATP + 6-(Hydroxymethyl)-7,8-dihydropterin <=> AMP + 6-Hydroxymethyl-7,8-dihydropterin diphosphate (R03503, EC 2.7.6.3). Catalysed by 2-amino-4-hydroxy-6-hydroxymethyldihydropteridine diphosphokinase: folK (HEP86_23185).
(9) From the product of step 7: 6-(Hydroxymethyl)-7,8-dihydropterin <=> Dihydropteroate. 6-(Hydroxymethyl)-7,8-dihydropterin + 4-Aminobenzoate <=> Dihydropteroate + H2O (R03066, EC 2.5.1.15). Catalysed by dihydropteroate synthase: folP (HEP86_23170), folP (HEP86_26540).
(10) From the product of step 8: 6-Hydroxymethyl-7,8-dihydropterin diphosphate <=> Dihydropteroate. 6-Hydroxymethyl-7,8-dihydropterin diphosphate + 4-Aminobenzoate <=> Diphosphate + Dihydropteroate (R03067, EC 2.5.1.15). Catalysed by dihydropteroate synthase: folP.
(11) Dihydropteroate <=> Dihydrofolate. ATP + Dihydropteroate + L-Glutamate <=> ADP + Orthophosphate + Dihydrofolate (R02237, EC 6.3.2.12, 6.3.2.17). Catalysed by dihydrofolate synthase / folylpolyglutamate synthase: HEP86_14510.
(12) Dihydrofolate <=> Tetrahydrofolate. Reaction R00936 or R00939.

[Methionine biosynthesis, aspartate => homoserine => methionine (module M00017, partly present)]
(1) L-Aspartate <=> 4-Phospho-L-aspartate. Reaction R00480 (HEP86_22225), as in step 1 of module M00016.
(2) 4-Phospho-L-aspartate <=> L-Aspartate 4-semialdehyde. Reaction R02291 (HEP86_14650, HEP86_22230), as in step 2 of module M00016.
(3) L-Aspartate 4-semialdehyde <=> L-Homoserine. Reaction R01773 (HEP86_27535), as in step 3 of module M00018. Alternatively: Reaction R01775 (HEP86_27535), as in step 3 of module M00018.
(4) L-Homoserine <=> O-Succinyl-L-homoserine. Reaction R01777.
(5) O-Succinyl-L-homoserine <=> L-Cystathionine. O-Succinyl-L-homoserine + L-Cysteine <=> L-Cystathionine + Succinate (R03260, EC 2.5.1.48). Catalysed by cystathionine gamma-synthase: HEP86_05135, HEP86_25820.
(6) From the product of step 3: L-Homoserine <=> O-Phospho-L-homoserine. Reaction R01771 (HEP86_27545), as in step 4 of module M00018.
(7) O-Phospho-L-homoserine <=> L-Cystathionine. Reaction R13363.
(8) L-Cystathionine <=> L-Homocysteine. L-Cystathionine + H2O <=> L-Homocysteine + Ammonia + Pyruvate (R01286, EC 4.4.1.13). Catalysed by cysteine-S-conjugate beta-lyase: metC (HEP86_03070); cysteine-S-conjugate beta-lyase: HEP86_04545, HEP86_33090.
(9) L-Homocysteine <=> L-Methionine. 5-Methyltetrahydrofolate + L-Homocysteine <=> Tetrahydrofolate + L-Methionine (R00946, EC 2.1.1.13). Catalysed by 5-methyltetrahydrofolate--homocysteine methyltransferase: metH (HEP86_09270). Alternatively: 5-Methyltetrahydropteroyltri-L-glutamate + L-Homocysteine <=> Tetrahydropteroyltri-L-glutamate + L-Methionine (R04405, EC 2.1.1.14). Catalysed by 5-methyltetrahydropteroyltriglutamate--homocysteine methyltransferase: metE (HEP86_03120).

[Ethylmalonyl pathway (module M00373, partly present)]
(1) Acetyl-CoA <=> Acetoacetyl-CoA. Reaction R00238 (HEP86_04815, HEP86_06665, HEP86_12990, HEP86_16725, HEP86_27745, HEP86_33550, HEP86_12890, HEP86_30835), as in step 28 of module M00087.
(2) Acetoacetyl-CoA <=> (R)-3-Hydroxybutanoyl-CoA. Reaction R01977.
(3) (R)-3-Hydroxybutanoyl-CoA <=> Crotonoyl-CoA. Reaction R03027.
(4) Crotonoyl-CoA <=> (2S)-Ethylmalonyl-CoA. (2S)-Ethylmalonyl-CoA + NADP+ <=> Crotonoyl-CoA + CO2 + NADPH + H+ (R09291, EC 1.3.1.85). Catalysed by crotonyl-CoA carboxylase/reductase: ccrA (HEP86_36925).
(5) (2S)-Ethylmalonyl-CoA <=> (2R)-Ethylmalonyl-CoA (R09979, EC 5.1.99.1). Catalysed by methylmalonyl-CoA/ethylmalonyl-CoA epimerase: mce.
(6) (2R)-Ethylmalonyl-CoA <=> (2S)-Methylsuccinyl-CoA (R09292, EC 5.4.99.63). Catalysed by ethylmalonyl-CoA mutase: HEP86_32935.
(7) (2S)-Methylsuccinyl-CoA <=> 2-Methylfumaryl-CoA. Reaction R09293.
(8) 2-Methylfumaryl-CoA <=> L-erythro-3-Methylmalyl-CoA. Reaction R05076.
(9) L-erythro-3-Methylmalyl-CoA <=> Propanoyl-CoA + Glyoxylate. Propanoyl-CoA + Glyoxylate <=> L-erythro-3-Methylmalyl-CoA (R00934, EC 4.1.3.24). Catalysed by malyl-CoA/(S)-citramalyl-CoA lyase: HEP86_38235.
(10) Glyoxylate <=> L-Malyl-CoA. Reaction R00473 (HEP86_38235), as in step 5 of module M00012.
(11) L-Malyl-CoA <=> (S)-Malate. Reaction R10612.
(12) From the product of step 9: Propanoyl-CoA <=> (S)-Methylmalonyl-CoA. Reaction R01859 (HEP86_25625, HEP86_25660, HEP86_25655), as in step 1 of module M00741.
(13) (S)-Methylmalonyl-CoA <=> (R)-Methylmalonyl-CoA. Reaction R02765 (mce), as in step 2 of module M00741.
(14) (R)-Methylmalonyl-CoA <=> Succinyl-CoA. Reaction R00833 (scpA, HEP86_02065, HEP86_25355), as in step 3 of module M00741.

[Heme biosynthesis, plants and bacteria, glutamate => heme (module M00121, partly present)]
(1) L-Glutamate <=> L-Glutamyl-tRNA(Glu). tRNA(Glu) + L-Glutamate + ATP <=> L-Glutamyl-tRNA(Glu) + Diphosphate + AMP (R05578, EC 6.1.1.17). Catalysed by glutamyl-tRNA synthetase: HEP86_28640.
(2) L-Glutamyl-tRNA(Glu) <=> (S)-4-Amino-5-oxopentanoate. Reaction R04109 (HEP86_18940), as in step 1 of module M00926.
(3) (S)-4-Amino-5-oxopentanoate <=> 5-Aminolevulinate. Reaction R02272 (hemL), as in step 2 of module M00926.
(4) 5-Aminolevulinate <=> Porphobilinogen. Reaction R00036 (hemB), as in step 3 of module M00926.
(5) Porphobilinogen <=> Hydroxymethylbilane. Reaction R00084 (hemC), as in step 4 of module M00926.
(6) Hydroxymethylbilane <=> Uroporphyrinogen III. Reaction R03165 (HEP86_16080, HEP86_18930), as in step 5 of module M00926.
(7) Uroporphyrinogen III <=> Coproporphyrinogen III. Reaction R03197 (hemE), as in step 6 of module M00926.
(8) Coproporphyrinogen III <=> Protoporphyrinogen IX. Reaction R03220 or R06895.
(9) Protoporphyrinogen IX <=> Protoporphyrin. Protoporphyrinogen IX + 3 Oxygen <=> Protoporphyrin + 3 Hydrogen peroxide (R03222, EC 1.3.3.4). Catalysed by protoporphyrinogen/coproporphyrinogen III oxidase: hemG.
(10) Protoporphyrin <=> Heme. Protoporphyrin + Fe2+ <=> Heme + 2 H+ (R00310, EC 4.98.1.1). Catalysed by protoporphyrin/coproporphyrin ferrochelatase: HEP86_30005.

[Lysine degradation, bacteria, L-lysine => glutarate => succinate/acetyl-CoA (module M00957, partly present)]
(1) L-Lysine <=> 5-Aminopentanamide. L-Lysine + Oxygen <=> 5-Aminopentanamide + CO2 + H2O (R00449, EC 1.13.12.2). Catalysed by lysine 2-monooxygenase: HEP86_06015, HEP86_08125.
(2) 5-Aminopentanamide <=> 5-Aminopentanoate. 5-Aminopentanamide + H2O <=> 5-Aminopentanoate + Ammonia (R02273, EC 3.5.1.30). Catalysed by 5-aminopentanamidase: HEP86_08130.
(3) 5-Aminopentanoate <=> 5-Oxopentanoate. 5-Aminopentanoate + 2-Oxoglutarate <=> 5-Oxopentanoate + L-Glutamate (R02274, EC 2.6.1.48). Catalysed by 4-aminobutyrate aminotransferase / (S)-3-amino-2-methylpropionate transaminase / 5-aminovalerate transaminase: gabT.
(4) 5-Oxopentanoate <=> Glutarate. 5-Oxopentanoate + NAD+ + H2O <=> Glutarate + NADH + H+ (R02401, EC 1.2.1.20). Catalysed by succinate-semialdehyde dehydrogenase / glutarate-semialdehyde dehydrogenase: HEP86_24790, HEP86_34100.
(5) Glutarate + 2-Oxoglutarate <=> (S)-2-Hydroxyglutarate + Succinate. Reaction R12216.
(6) (S)-2-Hydroxyglutarate <=> 2-Oxoglutarate. (S)-2-Hydroxyglutarate + Quinone <=> 2-Oxoglutarate + Hydroquinone (R12217, EC 1.1.5.13). Catalysed by (S)-2-hydroxyglutarate dehydrogenase: lhgO (HEP86_19065).
(7) From the product of step 4: Glutarate <=> Glutaryl-CoA. Reaction R13035.
(8) Glutaryl-CoA <=> Crotonoyl-CoA. Glutaryl-CoA + Electron-transferring flavoprotein <=> Crotonoyl-CoA + Reduced electron-transferring flavoprotein + CO2 (R02488, EC 1.3.8.6). Catalysed by glutaryl-CoA dehydrogenase: HEP86_09885.
(9) Crotonoyl-CoA <=> (S)-3-Hydroxybutanoyl-CoA. Reaction R03026 (HEP86_28040, HEP86_33555), as in step 26 of module M00087.
(10) (S)-3-Hydroxybutanoyl-CoA <=> Acetoacetyl-CoA. Reaction R01975 (HEP86_33555), as in step 27 of module M00087.
(11) Acetoacetyl-CoA <=> Acetyl-CoA. Reaction R00238 (HEP86_04815, HEP86_06665, HEP86_12990, HEP86_16725, HEP86_27745, HEP86_33550, HEP86_12890, HEP86_30835), as in step 28 of module M00087.

[Leucine degradation, leucine => acetoacetate + acetyl-CoA (module M00036, partly present)]
(1) L-Leucine <=> 4-Methyl-2-oxopentanoate. L-Leucine + 2-Oxoglutarate <=> 4-Methyl-2-oxopentanoate + L-Glutamate (R01090, EC 2.6.1.42). Catalysed by branched-chain amino acid aminotransferase: HEP86_08570, HEP86_28520.
(2) 4-Methyl-2-oxopentanoate + Enzyme N6-(lipoyl)lysine => [Dihydrolipoyllysine-residue (2-methylpropanoyl)transferase] S-(3-methylbutanoyl)dihydrolipoyllysine. 4-Methyl-2-oxopentanoate + Thiamin diphosphate <=> 3-Methyl-1-hydroxybutyl-ThPP + CO2 (R07601, EC 1.2.4.4). Catalysed by 2-oxoisovalerate dehydrogenase E1 component subunit alpha: pdhA (HEP86_20340), pdhA (HEP86_20405); 2-oxoisovalerate dehydrogenase E1 component subunit beta: HEP86_20335, HEP86_20400. Then: 3-Methyl-1-hydroxybutyl-ThPP + Enzyme N6-(lipoyl)lysine <=> [Dihydrolipoyllysine-residue (2-methylpropanoyl)transferase] S-(3-methylbutanoyl)dihydrolipoyllysine + Thiamin diphosphate (R07602, EC 1.2.4.4). Catalysed by 2-oxoisovalerate dehydrogenase E1 component subunit alpha: pdhA; 2-oxoisovalerate dehydrogenase E1 component subunit beta: HEP86_20335, HEP86_20400.
(3) [Dihydrolipoyllysine-residue (2-methylpropanoyl)transferase] S-(3-methylbutanoyl)dihydrolipoyllysine <=> 3-Methylbutanoyl-CoA + Enzyme N6-(dihydrolipoyl)lysine. 3-Methylbutanoyl-CoA + Enzyme N6-(dihydrolipoyl)lysine <=> CoA + [Dihydrolipoyllysine-residue (2-methylpropanoyl)transferase] S-(3-methylbutanoyl)dihydrolipoyllysine (R04097, EC 2.3.1.168). Catalysed by 2-oxoisovalerate dehydrogenase E2 component (dihydrolipoyl transacylase): HEP86_20330, HEP86_20395.
(4) Enzyme N6-(dihydrolipoyl)lysine <=> Enzyme N6-(lipoyl)lysine. Reaction R07618 (lpdA), as in step 6 of module M00009.
(5) From the product of step 3: 3-Methylbutanoyl-CoA <=> 3-Methylcrotonyl-CoA. 3-Methylbutanoyl-CoA + FAD <=> 3-Methylcrotonyl-CoA + FADH2 (R04095, EC 1.3.8.7). Catalysed by acyl-CoA dehydrogenase: HEP86_04280, HEP86_09575, HEP86_30670, HEP86_35770, HEP86_38005, HEP86_38010.
(6) 3-Methylcrotonyl-CoA <=> 3-Methylglutaconyl-CoA. ATP + 3-Methylcrotonyl-CoA + HCO3- <=> ADP + Orthophosphate + 3-Methylglutaconyl-CoA (R04138, EC 6.4.1.4). Catalysed by 3-methylcrotonyl-CoA carboxylase alpha subunit: HEP86_15315; 3-methylcrotonyl-CoA carboxylase beta subunit: HEP86_15310.
(7) 3-Methylglutaconyl-CoA <=> (S)-3-Hydroxy-3-methylglutaryl-CoA. Reaction R02085.
(8) (S)-3-Hydroxy-3-methylglutaryl-CoA <=> Acetoacetate. (S)-3-Hydroxy-3-methylglutaryl-CoA <=> Acetyl-CoA + Acetoacetate (R01360, EC 4.1.3.4). Catalysed by hydroxymethylglutaryl-CoA lyase: HEP86_15320.

[Cobalamin biosynthesis, cobyrinate a,c-diamide => cobalamin (module M00122, partly present)]
(1) Cob(II)yrinate a,c diamide <=> Adenosyl cobyrinate a,c diamide. 2 ATP + 2 Cob(II)yrinate a,c diamide + [Reduced NADPH---hemoprotein reductase] <=> 2 Triphosphate + 2 Adenosyl cobyrinate a,c diamide + [Oxidized NADPH---hemoprotein reductase] (R12184, EC 2.5.1.17). Catalysed by cob(I)alamin adenosyltransferase: HEP86_27655; cob(I)alamin adenosyltransferase: cobO (HEP86_10555).
(2) Adenosyl cobyrinate a,c diamide <=> Adenosyl cobyrinate hexaamide. Adenosyl cobyrinate a,c diamide + 4 L-Glutamine + 4 ATP + 4 H2O <=> Adenosyl cobyrinate hexaamide + 4 L-Glutamate + 4 Orthophosphate + 4 ADP (R05225, EC 6.3.5.10). Catalysed by adenosylcobyric acid synthase: HEP86_10545.
(3) Adenosyl cobyrinate hexaamide <=> Adenosyl cobinamide. Reaction R07302.
(4) Adenosyl cobinamide <=> Adenosyl cobinamide phosphate. Adenosyl cobinamide + ATP <=> Adenosyl cobinamide phosphate + ADP (R05221, EC 2.7.1.156). Catalysed by adenosylcobinamide kinase / adenosylcobinamide-phosphate guanylyltransferase: HEP86_12055. Alternatively: Adenosyl cobinamide + GTP <=> Adenosyl cobinamide phosphate + GDP (R06558, EC 2.7.1.156). Catalysed by adenosylcobinamide kinase / adenosylcobinamide-phosphate guanylyltransferase: HEP86_12055.
(5) Adenosyl cobinamide phosphate <=> Adenosine-GDP-cobinamide. Adenosyl cobinamide phosphate + GTP <=> Adenosine-GDP-cobinamide + Diphosphate (R05222, EC 2.7.7.62). Catalysed by adenosylcobinamide kinase / adenosylcobinamide-phosphate guanylyltransferase: HEP86_12055.
(6) New starting compound: Dimethylbenzimidazole <=> N1-(5-Phospho-alpha-D-ribosyl)-5,6-dimethylbenzimidazole. Nicotinate D-ribonucleotide + Dimethylbenzimidazole <=> Nicotinate + N1-(5-Phospho-alpha-D-ribosyl)-5,6-dimethylbenzimidazole + H+ (R04148, EC 2.4.2.21). Catalysed by nicotinate-nucleotide--dimethylbenzimidazole phosphoribosyltransferase: cobT (HEP86_12065).
(7) N1-(5-Phospho-alpha-D-ribosyl)-5,6-dimethylbenzimidazole <=> alpha-Ribazole. N1-(5-Phospho-alpha-D-ribosyl)-5,6-dimethylbenzimidazole + H2O <=> alpha-Ribazole + Orthophosphate (R04594, EC 3.1.3.73). Catalysed by ribonuclease H / adenosylcobalamin/alpha-ribazole phosphatase: HEP86_12820.
(8) Adenosine-GDP-cobinamide + alpha-Ribazole <=> Cobamide coenzyme. Cobamide coenzyme + GMP <=> Adenosine-GDP-cobinamide + alpha-Ribazole (R05223, EC 2.7.8.26). Catalysed by adenosylcobinamide-GDP ribazoletransferase: HEP86_12085.

[Phenylacetate degradation, phenylaxetate => acetyl-CoA/succinyl-CoA (module M00878, partly present)]
(1) Phenylacetic acid <=> Phenylacetyl-CoA. ATP + Phenylacetic acid + CoA <=> AMP + Diphosphate + Phenylacetyl-CoA (R02539, EC 6.2.1.30). Catalysed by phenylacetate-CoA ligase: paaF (HEP86_06700).
(2) Phenylacetyl-CoA <=> 2-(1,2-Epoxy-1,2-dihydrophenyl)acetyl-CoA. Phenylacetyl-CoA + Oxygen + NADPH + H+ <=> 2-(1,2-Epoxy-1,2-dihydrophenyl)acetyl-CoA + H2O + NADP+ (R09838, EC 1.14.13.149). Catalysed by ring-1,2-phenylacetyl-CoA epoxidase subunit PaaA: paaA (HEP86_20445); ring-1,2-phenylacetyl-CoA epoxidase subunit PaaB: paaB (HEP86_20450); ring-1,2-phenylacetyl-CoA epoxidase subunit PaaC: paaC (HEP86_20455); ring-1,2-phenylacetyl-CoA epoxidase subunit PaaD: paaJ (HEP86_20460); ring-1,2-phenylacetyl-CoA epoxidase subunit PaaE: HEP86_20465.
(3) 2-(1,2-Epoxy-1,2-dihydrophenyl)acetyl-CoA <=> 2-Oxepin-2(3H)-ylideneacetyl-CoA (R09837, EC 5.3.3.18). Catalysed by 2-(1,2-epoxy-1,2-dihydrophenyl)acetyl-CoA isomerase: HEP86_17820, HEP86_26555.
(4) 2-Oxepin-2(3H)-ylideneacetyl-CoA <=> 3-Oxo-5,6-dehydrosuberyl-CoA semialdehyde. Reaction R09836.
(5) 3-Oxo-5,6-dehydrosuberyl-CoA semialdehyde <=> 3-Oxo-5,6-dehydrosuberyl-CoA. Reaction R09820.
(6) 3-Oxo-5,6-dehydrosuberyl-CoA <=> 5-Carboxy-2-pentenoyl-CoA. 3-Oxo-5,6-dehydrosuberyl-CoA + CoA <=> 5-Carboxy-2-pentenoyl-CoA + Acetyl-CoA (R09839, EC 2.3.1.223). Catalysed by 2-(1,2-epoxy-1,2-dihydrophenyl)acetyl-CoA isomerase: HEP86_17820, HEP86_26555.
(7) 5-Carboxy-2-pentenoyl-CoA <=> (3S)-3-Hydroxyadipyl-CoA. 5-Carboxy-2-pentenoyl-CoA + H2O <=> (3S)-3-Hydroxyadipyl-CoA (R06942, EC 4.2.1.17). Catalysed by enoyl-CoA hydratase: HEP86_28040; 3-hydroxyacyl-CoA dehydrogenase / enoyl-CoA hydratase / 3-hydroxybutyryl-CoA epimerase: HEP86_33555.
(8) (3S)-3-Hydroxyadipyl-CoA <=> 3-Oxoadipyl-CoA. (3S)-3-Hydroxyadipyl-CoA + NAD+ <=> 3-Oxoadipyl-CoA + NADH + H+ (R06941, EC 1.1.1.157, 1.1.1.35). Catalysed by 3-hydroxybutyryl-CoA dehydrogenase: HEP86_03115, HEP86_08890, HEP86_20420, HEP86_27675, HEP86_32950, HEP86_38015; 3-hydroxyacyl-CoA dehydrogenase / enoyl-CoA hydratase / 3-hydroxybutyryl-CoA epimerase: HEP86_33555.
(9) 3-Oxoadipyl-CoA <=> Succinyl-CoA. Succinyl-CoA + Acetyl-CoA <=> CoA + 3-Oxoadipyl-CoA (R00829, EC 2.3.1.16). Catalysed by acetyl-CoA acyltransferase: HEP86_04815, HEP86_12990, HEP86_12890, HEP86_30835.

[Cobalamin biosynthesis, aerobic, uroporphyrinogen III => precorrin 2 => cobyrinate a,c-diamide (module M00925, partly present)]
(1) Uroporphyrinogen III <=> Precorrin 2. Reaction R03194 (cobA, HEP86_18930), as in step 6 of module M00846.
(2) Precorrin 2 <=> Precorrin 3A. S-Adenosyl-L-methionine + Precorrin 2 <=> S-Adenosyl-L-homocysteine + Precorrin 3A + H+ (R03948, EC 2.1.1.130). Catalysed by precorrin-2 C20-methyltransferase / precorrin-3B C17-methyltransferase: HEP86_20090.
(3) Precorrin 3A <=> Precorrin 3B. Reaction R05217.
(4) Precorrin 3B <=> Precorrin 4. S-Adenosyl-L-methionine + Precorrin 3B <=> S-Adenosyl-L-homocysteine + Precorrin 4 (R05180, EC 2.1.1.131). Catalysed by precorrin-2 C20-methyltransferase / precorrin-3B C17-methyltransferase: HEP86_20090.
(5) Precorrin 4 <=> Precorrin 5. S-Adenosyl-L-methionine + Precorrin 4 <=> S-Adenosyl-L-homocysteine + Precorrin 5 (R05181, EC 2.1.1.133). Catalysed by precorrin-4/cobalt-precorrin-4 C11-methyltransferase: cobM (HEP86_20125).
(6) Precorrin 5 <=> Precorrin 6X. Reaction R05219.
(7) Precorrin 6X <=> Precorrin 6Y. Reaction R05150.
(8) Precorrin 6Y <=> Precorrin 8X. 2 S-Adenosyl-L-methionine + Precorrin 6Y <=> 2 S-Adenosyl-L-homocysteine + Precorrin 8X + CO2 (R05149, EC 2.1.1.132). Catalysed by precorrin-6B C5,15-methyltransferase / cobalt-precorrin-6B C5,C15-methyltransferase: cbiE (HEP86_08655), cbiE (HEP86_20130).
(9) Precorrin 8X <=> Hydrogenobyrinate (R05177, EC 5.4.99.61). Catalysed by precorrin-8X/cobalt-precorrin-8 methylmutase: HEP86_20085.
(10) Hydrogenobyrinate <=> Hydrogenobyrinate a,c diamide. Reaction R05224.
(11) Hydrogenobyrinate a,c diamide <=> Cob(II)yrinate a,c diamide. Hydrogenobyrinate a,c diamide + Cobalt ion + ATP + H2O <=> Cob(II)yrinate a,c diamide + Orthophosphate + ADP + H+ (R05227, EC 6.6.1.2). Catalysed by cobaltochelatase CobN: cobN (HEP86_20075).

[Shikimate pathway, phosphoenolpyruvate + erythrose-4P => chorismate (module M00022, partly present)]
(1) Phosphoenolpyruvate + D-Erythrose 4-phosphate <=> 2-Dehydro-3-deoxy-D-arabino-heptonate 7-phosphate. Phosphoenolpyruvate + D-Erythrose 4-phosphate + H2O <=> 2-Dehydro-3-deoxy-D-arabino-heptonate 7-phosphate + Orthophosphate (R01826, EC 2.5.1.54). Catalysed by 3-deoxy-7-phosphoheptulonate synthase: HEP86_11785.
(2) 2-Dehydro-3-deoxy-D-arabino-heptonate 7-phosphate <=> 3-Dehydroquinate. 2-Dehydro-3-deoxy-D-arabino-heptonate 7-phosphate <=> 3-Dehydroquinate + Orthophosphate (R03083, EC 4.2.3.4). Catalysed by 3-dehydroquinate synthase: HEP86_08305.
(3) 3-Dehydroquinate <=> 3-Dehydroshikimate. 3-Dehydroquinate <=> 3-Dehydroshikimate + H2O (R03084, EC 4.2.1.10). Catalysed by 3-dehydroquinate dehydratase II: aroQ (HEP86_08300).
(4) 3-Dehydroshikimate <=> Shikimate. Reaction R02413.
